Arginine and proline metabolism in Escherichia coli str. K-12 substr. MG1655
Subsystem of m9-EX_rib__D_e:8.33-EX_cytd_e:15.0Context_Model (extrevaro/e-merlin), a genome-scale metabolic model of Escherichia coli str. K-12 substr. MG1655. It holds 24 reactions and 28 genes.
The model file names no subsystems; reactions are grouped by the subsystem or pathway that their identifiers have in BiGG, VMH, KEGG or MetaCyc, so a group may be only a fragment of its pathway.

- N2-Acetyl-L-ornithine + 2-Oxoglutarate <-> N-Acetyl-L-glutamate 5-semialdehyde + L-Glutamate in the cytosol. Acetylornithine transaminase (EC 2.6.1.11), encoded by astC or argD.
- ATP C10H12N5O13P3 + L-Glutamate -> ADP C10H12N5O10P2 + L-Glutamate 5-phosphate in the cytosol. Glutamate 5-kinase (EC 2.7.2.11), encoded by proB.
- L-Glutamate 5-phosphate + H+ + NADPH -> L-Glutamate 5-semialdehyde + NADP+ + Phosphate in the cytosol. Glutamate-5-semialdehyde dehydrogenase (EC 1.2.1.41), encoded by proA.
- L-Glutamate 5-semialdehyde -> 1-Pyrroline-5-carboxylate + H+ + H2O in the cytosol. L-glutamate 5-semialdehyde dehydratase (spontaneous), spontaneous (no gene).
- 1-Pyrroline-5-carboxylate + 2 H2O + NAD+ -> L-Glutamate + H+ + NADH in the cytosol. 1-pyrroline-5-carboxylate dehydrogenase (EC 1.2.1.88, 1.5.1.12), encoded by putA.
- 1-Pyrroline-5-carboxylate + 2 H+ + NADPH -> NADP+ + L-Proline in the cytosol. Pyrroline-5-carboxylate reductase (EC 1.5.1.2), encoded by proC.
- FAD + L-Proline -> 1-Pyrroline-5-carboxylate + FADH2 + H+ in the cytosol. Proline dehydrogenase (EC 1.5.-.-, 1.5.99.8), encoded by putA.
- S-Adenosyl-L-methionine + H+ -> S-Adenosylmethioninamine + CO2 in the cytosol. Adenosylmethionine decarboxylase (EC 4.1.1.50), encoded by speD.
- S-Adenosylmethioninamine + Putrescine -> 5-Methylthioadenosine + H+ + Spermidine in the cytosol. Spermidine synthase (EC 2.5.1.16), encoded by speE.
- 5-Methylthioadenosine + H2O -> 5-Methylthio-D-ribose + Adenine in the cytosol. Methylthioadenosine nucleosidase (EC 3.2.2.16, 3.2.2.9), encoded by mtn.
- H2O + L-Prolinylglycine -> Glycine + L-Proline in the cytosol. Aminopeptidase (pro-gly), encoded by pepD or pepN or pepB or pepA.
- L-Arginine + Succinyl-CoA -> CoA + H+ + N2-Succinyl-L-arginine in the cytosol. Arginine succinyltransferase (EC 2.3.1.109), encoded by astA.
- 2 H+ + 2 H2O + N2-Succinyl-L-arginine -> CO2 + 2 Ammonium + N2-Succinyl-L-ornithine in the cytosol. Succinylarginine dihydrolase (EC 3.5.3.23), encoded by astB.
- 2-Oxoglutarate + N2-Succinyl-L-ornithine -> L-Glutamate + N2-Succinyl-L-glutamate 5-semialdehyde in the cytosol. Succinylornithine transaminase (EC 2.6.1.81), encoded by astC.
- H2O + NAD+ + N2-Succinyl-L-glutamate 5-semialdehyde -> 2 H+ + NADH + N2-Succinyl-L-glutamate in the cytosol. Succinylglutamic semialdehyde dehydrogenase (EC 1.2.1.71), encoded by astD.
- H2O + N2-Succinyl-L-glutamate -> L-Glutamate + Succinate in the cytosol. Succinylglutamate desuccinylase (EC 3.5.1.96), encoded by astE.
- L-Arginine + H+ -> Agmatine + CO2 in the cytosol. Arginine decarboxylase (EC 4.1.1.19), encoded by adiA.
- Agmatine + H2O -> Putrescine + Urea CH4N2O in the cytosol. Agmatinase (EC 3.5.3.11), encoded by speB.
- 2-Oxoglutarate + Putrescine -> 4-Aminobutanal + L-Glutamate in the cytosol. Putrescine Transaminase (EC 2.6.1.29, 2.6.1.82), encoded by patA.
- 4-Aminobutanal + H2O + NAD+ -> 4-Aminobutanoate + 2 H+ + NADH in the cytosol. Aminobutyraldehyde dehydrogenase (EC 1.2.1.-, 1.2.1.19, 1.2.1.3), encoded by patD.
- 4-Aminobutanoate + 2-Oxoglutarate -> L-Glutamate + Succinic semialdehyde in the cytosol. 4-aminobutyrate transaminase (EC 2.6.1.19), encoded by puuE or gabT.
- H+ + NADH + Succinic semialdehyde <-> Gamma-hydroxybutyrate + NAD+ in the cytosol. Gamma-hydroxybutyrate dehydrogenase (NADH) (EC 1.1.1.61), encoded by yihU.
- H2O + NADP+ + Succinic semialdehyde -> 2 H+ + NADPH + Succinate in the cytosol. Succinate-semialdehyde dehydrogenase (NADP) (EC 1.2.1.16, 1.2.1.79), encoded by sad or gabD.
- H+ + Ornithine -> CO2 + Putrescine in the cytosol. Ornithine Decarboxylase (EC 4.1.1.17), encoded by speF or speC.

Genes: puuE, gabT, patD, astC, argD, speB, speD, pepD, pepN, pepB, pepA, astA, adiA, yihU, proA, proB, mtn, speF, speC, putA, proC, astB, patA, astE, astD, speE, sad, gabD